C4GEM_v3 (hageman/DigiGEM): Tryptophan metabolism
Organism: an organism or community that the file does not name
19 reactions.

1. acetyl-CoA C-acyltransferase, putative / 3-ketoacyl-CoA thiolase, putative, EC 2.3.1.16
   2 Acetyl-CoA ⇌ Acetoacetyl-CoA + CoA  (cytosol)

2. acetyl-CoA C-acyltransferase, putative / 3-ketoacyl-CoA thiolase, putative, EC 2.3.1.9
   2 Acetyl-CoA ⇌ Acetoacetyl-CoA + CoA  (mitochondrion)

3. acetyl-CoA C-acyltransferase, putative / 3-ketoacyl-CoA thiolase, putative, EC 2.3.1.9
   2 Acetyl-CoA ⇌ Acetoacetyl-CoA + CoA  (plastid)

4. acetyl-CoA C-acyltransferase, putative / 3-ketoacyl-CoA thiolase, putative, EC 2.3.1.9
   2 Acetyl-CoA ⇌ Acetoacetyl-CoA + CoA  (peroxisome)

5. 2-oxoglutarate dehydrogenase E1 component, putative / oxoglutarate decarboxylase, putative / alpha-ketoglutaric dehydrogenase, putative, EC 2.3.1.61
   2-Oxoadipate + CoA + NAD+ → CO2 + Glutaryl-CoA + H+ + NADH  (cytosol)

6. short-chain acyl-CoA oxidase
   Acceptor + Glutaryl-CoA → CO2 + Crotonoyl-CoA + Reduced acceptor  (cytosol)

7. copper amine oxidase, putative
   H2O + Oxygen + Tryptamine → H2O2 + Indole-3-acetaldehyde + NH3  (cytosol)

8. aldehyde dehydrogenase, mitochondrial (ALDH3), EC 1.2.1.3
   H2O + Indole-3-acetaldehyde + NAD+ → H+ + Indole-3-acetate + NADH  (cytosol)

9. catalase 3 (SEN2), EC 1.11.1.6
   2 3-Hydroxyanthranilate + 2 Oxygen → Cinnavalininate + 2 H2O2  (cytosol)

10. protein arginine N-methyltransferase family protein, EC 2.1.1.-
   3-Hydroxyanthranilate + Activated methyl group → 3-Methoxyanthranilate  (cytosol)

11. protein arginine N-methyltransferase family protein, EC 2.1.1.-
   3-(2-Aminoethyl)-1H-indol-5-ol + Activated methyl group → 5-Methoxytryptamine  (cytosol)

12. enoyl-CoA hydratase/isomerase family protein, EC 4.2.1.17
   Crotonoyl-CoA + H2O ⇌ (S)-3-Hydroxybutanoyl-CoA  (peroxisome)

13. nitrilase 2 (NIT2), EC 3.5.5.1
   3-Indoleacetonitrile + 2 H2O → Indole-3-acetate + NH3  (cytosol)

14. tRNA synthetase class I (W and Y) family protein, EC 6.1.1.2
   ATP + L-Tryptophan + tRNA(Trp) → AMP + L-Tryptophanyl-tRNA(Trp) + Pyrophosphate  (cytosol)

15. protein arginine N-methyltransferase family protein, EC 2.1.1.-
   Xanthurenic acid → 8-Methoxykynurenate  (cytosol)

16. 2,3-biphosphoglycerate-independent phosphoglycerate mutase family protein / phosphoglyceromutase family protein, EC 4.1.1.-
   3-Hydroxy-L-kynurenine → 3-Hydroxykynurenamine + CO2  (cytosol)

17. aldehyde dehydrogenase, mitochondrial (ALDH3), EC 1.2.1.3
   5-Hydroxyindoleacetaldehyde + H2O + NAD+ → 5-Hydroxyindoleacetate + H+ + NADH  (cytosol)

18. RUB1-conjugating enzyme, putative
   5-Hydroxyindoleacetate → 5-Hydroxyindoleacetylglycine  (cytosol)

19. isoflavone reductase, putative, EC 1.3.1.-
   5-(3'-Carboxy-3'-oxopropenyl)-4,6-dihydroxypicolinate + NADPH → 5-(3'-Carboxy-3'-oxopropyl)-4,6-dihydroxypicolinate + NADP+  (cytosol)